One carbon pool by folate in Pseudomonas aeruginosa UCBPP-PA14
Subsystem of oxidative_stress_state (tracykuper/mimics), a genome-scale metabolic model of Pseudomonas aeruginosa UCBPP-PA14. It holds 3 reactions and 2 genes.

1. 5,10-methylenetetrahydrofolate reductase (NADH) (rxn04954), EC 1.5.1.20
   NADH + H+ + 5-10-Methylenetetrahydrofolate → NAD + 5-Methyltetrahydrofolate  (default)
   Genes: metF [PA14_05590]
   Note: *JAB 07/16/14 - corrected subsystem assignment

2. Methylenetetrahydrofolate dehydrogenase (NADP) (rxn00907), EC 1.5.1.5
   NADP + 5-10-Methylenetetrahydrofolate → NADPH + 5-10-Methenyltetrahydrofolate  (default)
   Genes: folD [PA14_41350]
   Note: *JAB 07/16/14 - corrected subsystem assignment

3. Methenyltetrahydrofolate cyclohydrolase (rxn01211), EC 3.5.4.9, 6.3.4.3
   H2O + 5-10-Methenyltetrahydrofolate → H+ + 10-Formyltetrahydrofolate  (default)
   Genes: folD [PA14_41350]
   Note: *JAB 07/16/14 - corrected subsystem assignment

Genes: metF, folD